Triacylglycerol Degradation TG(22:0/22:1(13Z)/22:0) (SMP0014051, PW014915)

Organism: Arabidopsis thaliana
Category: Metabolite Pathway / Metabolic

Description
In higher plants, the primary seed storage reserve is triacylglycerol rather than carbohydrates. Thus, triacylglycerol degradation is an important pathway from which plants obtain energy for growth. First, triacylglycerol lipase, an enzyme localized to the oil body (storage vacuole) membrane, catalyzes the conversion of a triglyceride into a 1,2-diglyceride. Second, the predicted enzyme diglyceride lipase (coloured orange in the image) is theorized to catalyze the conversion of a 1,2-diglyceride iinto a 2-acylglycerol. Third, a 2-acylglycerol is spontaneously converted into a 1-monoglyceride. Fourth, acylhydrolase catalyzes the conversion of a 1-monoglyceride into glycerol. Fifth, glycerol kinase catalyzes the conversion of glycerol into glycerol 3-phosphate. Sixth, glycerol-3-phosphate dehydrogenase (coloured dark green in the image), localized to the mitochondrial inner membrane, catalyzes the conversion of glycerol 3-phosphate into glycerone phosphate.

Proteins
glycerol kinase (NHO1, Q9M8L4); acylhydrolase (DSEL, O49523); glycerol 3-phosphate transporter (?, Z0Z000); glycerol-3-phosphate dehydrogenase (SDP6, Q9SS48); diglyceride lipase (?, Z0Z000); triacylglycerol lipase (SDP1, Q9LZA6)

Metabolites
Adenosine diphosphate; Adenosine triphosphate; Behenic acid; DG(22:0/22:1(13Z)/0:0); Erucic acid; Glycerol; Glycerol 3-phosphate; Glycerone phosphate; Hydrogen Ion; MG(0:0/22:1(13Z)/0:0); MG(22:1(13Z)/0:0/0:0); TG(22:0/22:1(13Z)/22:0); Water; an electron-transfer quinone; electron-transfer quinol

Reactions and transport
1. Water + TG(22:0/22:1(13Z)/22:0) => Hydrogen Ion + DG(22:0/22:1(13Z)/0:0) + Behenic acid; enzyme: triacylglycerol lipase (SDP1); EC 3.1.1.3
2. Water + DG(22:0/22:1(13Z)/0:0) => MG(0:0/22:1(13Z)/0:0) + Hydrogen Ion + Behenic acid; enzyme: diglyceride lipase (?); EC 3.1.1.34/3.1.1.79
3. MG(0:0/22:1(13Z)/0:0) => MG(22:1(13Z)/0:0/0:0); spontaneous
4. Water + MG(22:1(13Z)/0:0/0:0) => Glycerol + Hydrogen Ion + Erucic acid; enzyme: acylhydrolase (DSEL); EC 3.1.1.23
5. Glycerol + Adenosine triphosphate <=> Adenosine diphosphate + Hydrogen Ion + Glycerol 3-phosphate; enzyme: glycerol kinase (NHO1); EC 2.7.1.30
6. Transport: Glycerol 3-phosphate [Cytosol] => Glycerol 3-phosphate [Mitochondrial Inner Membrane]; transporter: glycerol 3-phosphate transporter (?)
7. Glycerol 3-phosphate + an electron-transfer quinone => Glycerone phosphate + electron-transfer quinol; enzyme: glycerol-3-phosphate dehydrogenase (SDP6); EC 1.1.5.3

Linked pathways
diacylglycerol and triacylglycerol biosynthesis via TG(22:0/22:1(13Z)/22:0)

References
PMID 22303259, PMID 21477884, PMID 14756771, PMID 12586344, PMID 11130712, PMID 27862469, PMID 11130713